Glutamate metabolism in Ruminococcus callidus ATCC 2776001
Subsystem of AGORA 1.03 Ruminococcus callidus ATCC 2776001, a genome-scale metabolic model of Ruminococcus callidus ATCC 2776001. It holds 7 reactions and 13 genes.

1. glutamate racemase (GLUR), EC 5.1.1.3
   D-Glutamate <-> L-glutamate(1-)  (cytosol)
   Genes: g.215865.CDS.2171 or g.215865.CDS.851

2. Glutamine Synthetase (GLNS), EC 6.3.1.2
   ATP + L-glutamate(1-) + Ammonium -> ADP + L-glutamine + H+ + phosphate  (cytosol)
   Genes: g.215865.CDS.2550 or g.215865.CDS.2629

3. glutaminase (GLUN), EC 1.4.1.13, 1.4.7.1, 3.5.1.2
   L-glutamine + H2O -> L-glutamate(1-) + Ammonium  (cytosol)
   Genes: g.215865.CDS.2680

4. Glutamate Decarboxylase (GLUDC), EC 4.1.1.15
   L-glutamate(1-) + H+ -> 4-Aminobutanoate + CO2  (cytosol)
   Genes: g.215865.CDS.53 or g.215865.CDS.1121 or g.215865.CDS.847

5. glutamate dehydrogenase (NAD) (GLUDxi), EC 1.4.1.2, 1.4.1.3, 1.4.1.4
   L-glutamate(1-) + H2O + NAD+ -> 2-Oxoglutarate + H+ + NADH + Ammonium  (cytosol)
   Genes: g.215865.CDS.1281

6. glutamate dehydrogenase (NADP) (GLUDy), EC 1.4.1.13, 1.4.1.3, 1.4.1.4
   L-glutamate(1-) + H2O + NADP+ <-> 2-Oxoglutarate + H+ + NADPH + Ammonium  (cytosol)
   Genes: g.215865.CDS.1281 or g.215865.CDS.2650

7. L-Glutamate:NADP+ oxidoreductase (transaminating) (GLUOX)
   2 L-glutamate(1-) + NADP+ <-> 2-Oxoglutarate + L-glutamine + H+ + NADPH  (cytosol)
   Genes: (g.215865.CDS.2314 or g.215865.CDS.1336) and g.215865.CDS.2337